Cardiolipin Biosynthesis CL(i-13:0/a-17:0/i-14:0/i-14:0)[rac] (PW374174)

Organism: Homo sapiens
Category: Metabolic

Reactions among these elements
1. Dihydroxyacetone phosphate + NADH => Glycerol 3-phosphate + NAD; catalysed by Glycerol-3-phosphate dehydrogenase [NAD(+)], cytoplasmic (GPD1)
2. Isotridecanoyl-CoA + Glycerol 3-phosphate => Coenzyme A + LysoPA(i-13:0/0:0); catalysed by Glycerol-3-phosphate acyltransferase (GPAM)
3. LysoPA(i-13:0/0:0) + Anteisoheptadecanoyl-CoA => PA(i-13:0/a-17:0) + Coenzyme A; catalysed by 1-Acyl-sn-glycerol-3-phosphate acyltransferase epsilon (AGPAT5)
4. Cytidine triphosphate + PA(i-13:0/a-17:0) => Pyrophosphate + CDP-DG(i-13:0/a-17:0); catalysed by Phosphatidate cytidylyltransferase 2 (CDS2)
5. CDP-DG(i-13:0/a-17:0) + Glycerol 3-phosphate => PGP(i-13:0/a-17:0) + Cytidine monophosphate; catalysed by CDP-diacylglycerol--glycerol-3-phosphate 3-phosphatidyltransferase, mitochondrial (PGS1)

Proteins
Glycerol-3-phosphate dehydrogenase [NAD(+)], cytoplasmic (GPD1, P21695); 1-Acyl-sn-glycerol-3-phosphate acyltransferase epsilon (AGPAT5, Q9NUQ2); Phosphatidate cytidylyltransferase 2 (CDS2, O95674); CDP-diacylglycerol--glycerol-3-phosphate 3-phosphatidyltransferase, mitochondrial (PGS1, Q32NB8); Phosphatidylglycerophosphatase and protein-tyrosine phosphatase 1 (PTPMT1, Q8WUK0); Cardiolipin synthase (CRLS1, Q9UJA2); Glycerol-3-phosphate acyltransferase

Genes in the diagram
GPAM

Metabolites
Anteisoheptadecanoyl-CoA; CDP-DG(i-13:0/a-17:0); CDP-DG(i-14:0/i-14:0); Coenzyme A; Cytidine monophosphate; Cytidine triphosphate; Dihydroxyacetone phosphate; Glycerol 3-phosphate; Hydrogen Ion; Isotridecanoyl-CoA; LysoPA(i-13:0/0:0); NAD; NADH; PA(i-13:0/a-17:0); PG(16:0/16:0); PGP(i-13:0/a-17:0); Phosphate; Pyrophosphate; Water

Summary
Cardiolipin (CL) is an important component of the inner mitochondrial membrane where it constitutes about 20% of the total lipid composition. It is essential for the optimal function of numerous enzymes that are involved in mitochondrial energy metabolism (Wikipedia). Cardiolipin biosynthesis occurs mainly in the mitochondria, but there also exists an alternative synthesis route for CDP-diacylglycerol that takes place in the endoplasmic reticulum. This second route may supplement this pathway. All membrane-localized enzymes are coloured dark green in the image. First, dihydroxyacetone phosphate (or glycerone phosphate) from glycolysis is used by the cytosolic enzyme glycerol-3-phosphate dehydrogenase [NAD(+)] to synthesize sn-glycerol 3-phosphate. Second, the mitochondrial outer membrane enzyme glycerol-3-phosphate acyltransferase esterifies an acyl-group to the sn-1 position of sn-glycerol 3-phosphate to form 1-acyl-sn-glycerol 3-phosphate (lysophosphatidic acid or LPA). Third, the enzyme 1-acyl-sn-glycerol-3-phosphate acyltransferase converts LPA into phosphatidic acid (PA or 1,2-diacyl-sn-glycerol 3-phosphate) by esterifying an acyl-group to the sn-2 position of the glycerol backbone. PA is then transferred to the inner mitochondrial membrane to continue cardiolipin synthesis. Fourth, magnesium-dependent phosphatidate cytidylyltransferase catalyzes the conversion of PA into CDP-diacylglycerol. Fifth, CDP-diacylglycerol--glycerol-3-phosphate 3-phosphatidyltransferase synthesizes phosphatidylglycerophosphate (PGP). Sixth, phosphatidylglycerophosphatase and protein-tyrosine phosphatase dephosphorylates PGP to form phosphatidylglycerol (PG). Last, cardiolipin synthase catalyzes the synthesis of cardiolipin by transferring a phosphatidyl group from a second CDP-diacylglycerol to PG. It requires a divalent metal cation cofactor.

References
PMID 16678169, PMID 21173190, PMID 22409430, PMID 18238778, PMID 16460752